Lactobacillus salivarius strain KLA006 (Tjmoutinho/Lactobacillus): Lysine biosynthesis
Organism: Ligilactobacillus salivarius
7 reactions and 4 genes.
The model file names no subsystems; reactions are grouped by the subsystem or pathway that their identifiers have in BiGG, VMH, KEGG or MetaCyc, so a group may be only a fragment of its pathway.

- H2O + N-acetyl-LL-2,6-diaminopimelate ⇌ Acetate + LL-2,6-Diaminopimelate in the cytosol. N6-Acetyl-LL-2,6-diaminoheptanedioate amidohydrolase (EC 3.5.1.47), encoded by 1624__SBML_DOTWSBML_DOT__peg_._919.
- LL-2,6-Diaminopimelate ⇌ meso-2,6-Diaminopimelate in the cytosol. LL-2,6-Diaminoheptanedioate 2-epimerase (EC 5.1.1.7), encoded by 1624__SBML_DOTWSBML_DOT__peg_._1022.
- H+ + meso-2,6-Diaminopimelate ⇌ CO2 + L-Lysine in the cytosol. meso-2,6-diaminoheptanedioate carboxy-lyase (L-lysine-forming) (EC 4.1.1.20), encoded by 1624__SBML_DOTWSBML_DOT__peg_._1301.
- ATP + meso-2,6-Diaminopimelate + UDP-N-acetylmuramoyl-L-alanyl-D-glutamate → ADP + Phosphate + H+ + UDP-N-acetylmuramoyl-L-alanyl-D-gamma-glutamyl-meso-2-6-diaminopimelate in the cytosol. UDP-N-acetylmuramoyl-L-alanyl-D-glutamate:(L)-meso-2,6-diaminoheptanedioate gamma-ligase (ADP-forming) (EC 6.3.2.13), no gene assigned.
- ATP + Ala-Ala + UDP-N-acetylmuramoyl-L-alanyl-D-gamma-glutamyl-meso-2-6-diaminopimelate → ADP + Phosphate + H+ + UDP-N-acetylmuramoyl-L-alanyl-D-glutamyl-6-carboxy-L-lysyl-D-alanyl- D-alanine in the cytosol. UDP-N-acetylmuramoyl-L-alanyl-D-glutamyl-meso-2,6-diaminoheptanedioate:D-alanyl-D-alanine ligase(ADP-forming) (EC 6.3.2.10, 6.3.2.15), no gene assigned.
- L-2-Amino-6-oxopimelate → H2O + H+ + tetrahydrodipicolinate in the cytosol. rxn03012 (EC 3.5.99.-), no gene assigned.
- H2O + Acetyl-CoA + tetrahydrodipicolinate ⇌ CoA + L-2-Acetamido-6-oxopimelate in the cytosol. Acetyl-CoA:L-2,3,4,5-tetrahydrodipicolinate N2-acetyltransferase (EC 2.3.1.89), encoded by 1624__SBML_DOTWSBML_DOT__peg_._920.